One subsystem of 292.0 (lanl/friendlyNets), a genome-scale metabolic model of Burkholderia cepacia: 15 reactions and 29 genes.
The model file names no subsystems; reactions are grouped by the subsystem or pathway that their identifiers have in BiGG, VMH, KEGG or MetaCyc, so a group may be only a fragment of its pathway.

1. (R)-Glycerate:NAD+ oxidoreductase, EC 1.1.1.60
   NAD + Glycerate ⇌ Tartronate semialdehyde + NADH + H+  (cytosol)
   Genes: BURCE16_RS10000

2. hydroxypyruvate aldose-ketose-isomerase, EC 5.3.1.22
   Hydroxypyruvate ⇌ Tartronate semialdehyde  (cytosol)
   Genes: WP_021162122.1

3. (R)-Glycerate:NADP+ oxidoreductase, EC 1.1.1.60
   NADP + Glycerate ⇌ NADPH + H+ + Tartronate semialdehyde  (cytosol)
   Genes: BURCE16_RS10000

4. isocitrate glyoxylate-lyase (succinate-forming), EC 4.1.3.1
   Isocitrate ⇌ Succinate + Glyoxalate  (cytosol)
   Genes: WP_021161457.1 or WP_048020876.1

5. Glycolate:NADP+ oxidoreductase, EC 1.1.1.26, 1.1.1.79
   Glycolate + NADP ⇌ NADPH + Glyoxalate + H+  (cytosol)
   Genes: WP_069253906.1 or WP_069253477.1 or WP_069253906.1

6. Glycolate:NAD+ oxidoreductase, EC 1.1.1.26, 1.1.1.29, 1.1.99.14
   NAD + Glycolate ⇌ NADH + Glyoxalate + H+  (cytosol)
   Genes: WP_069253906.1

7. glyoxylate carboxy-lyase (dimerizing; tartronate-semialdehyde-forming), EC 4.1.1.47
   2 Glyoxalate + H+ → CO2 + Tartronate semialdehyde  (cytosol)
   Genes: WP_069253600.1

8. 4-hydroxy-2-oxoglutarate glyoxylate-lyase (pyruvate-forming), EC 4.1.3.16, 4.1.3.42
   4-Hydroxy-2-oxoglutarate ⇌ Pyruvate + Glyoxalate  (cytosol)
   Genes: eda and eda

9. (R)-3-Hydroxybutanoyl-CoA:NADP+ oxidoreductase, EC 1.1.1.36
   (R)-3-Hydroxybutanoyl-CoA + NADP ⇌ NADPH + H+ + Acetoacetyl-CoA  (cytosol)
   Genes: phbB or BURCE16_RS09535

10. hydrogen-peroxide:hydrogen-peroxide oxidoreductase, EC 1.11.1.21, 1.11.1.6
   2 H2O + O2 → 2 H2O2  (cytosol)
   Genes: WP_060218392.1 or WP_069254654.1 or WP_059487130.1

11. 10-Formyltetrahydrofolate amidohydrolase, EC 3.5.1.10
   H2O + 10-Formyltetrahydrofolate → Formate + H+ + Tetrahydrofolate  (cytosol)
   Genes: WP_059489511.1 or purU

12. Formate:NAD+ oxidoreductase, EC 1.17.1.9, 1.2.1.2
   NAD + Formate → NADH + CO2  (cytosol)
   Genes: WP_059498463.1 or WP_059652371.1 or WP_059488099.1 or WP_021162865.1 or BURCE16_RS24050 or WP_155771158.1 or WP_059590198.1 or WP_069253301.1

13. L-Glutamate:ferredoxin oxidoreductase (transaminating), EC 1.4.7.1
   2 Oxidizedferredoxin + 2 L-Glutamate ⇌ 2 Reducedferredoxin + 2-Oxoglutarate + L-Glutamine + 2 H+  (cytosol)
   Genes: BURCE16_RS03290

14. 2-Phosphoglycolate phosphohydrolase, EC 3.1.3.18
   2-Phosphoglycolate + H2O → Phosphate + Glycolate  (cytosol)
   Genes: WP_048024353.1 or WP_048024353.1 or WP_027788016.1 or WP_069253190.1

15. Glycolate:oxygen 2-oxidoreductase, EC 1.1.3.15
   O2 + Glycolate → H2O2 + Glyoxalate  (cytosol)
   Genes: WP_060228918.1 or WP_021163857.1

Subsystem: Glyoxylate and dicarboxylate metabolism